One subsystem of Path2Models BMID000000140642, a genome-scale metabolic model of Rothia dentocariosa (strain ATCC 17931 / CDC X599 / XDIA): 5 reactions and 7 genes.
The model assigns no subsystems; reactions are grouped by the KEGG pathway of their KEGG reaction, so a group may be only a fragment of its pathway. Arrows are two-way because the pipeline did not curate directions.

- (6R)-5,10-methylenetetrahydrofolate + H2O + glycine ⇌ L-serine + (6S)-5,6,7,8-tetrahydrofolate in the intracellular. 5,10-Methylenetetrahydrofolate:glycine hydroxymethyltransferase (EC 2.1.2.1), encoded by glyA [HMPREF0733_11350] or gcvT [HMPREF0733_10318] or MetaCyc_GHPW_1385_MONOMER.
- H2O + linamarin ⇌ beta-D-glucose + 2-hydroxy-2-methylpropanenitrile in the intracellular. RXN-5341.c (EC 3.2.1.21), encoded by MetaCyc_GHPW_2097_MONOMER.
- beta-D-glucose + (2R)-2-hydroxy-2-methylbutanenitrile ⇌ lotaustralin + H2O in the intracellular. RXN-9674.c (EC 3.2.1.21), encoded by MetaCyc_GHPW_2097_MONOMER.
- NH4(+) + L-aspartate(1-) ⇌ L-asparagine zwitterion + H2O in the intracellular. L-Asparagine amidohydrolase (EC 3.5.1.1, 3.5.1.38, 3.5.5.4), encoded by HMPREF0733_RS03225 [HMPREF0733_10680] or MetaCyc_GHPW_516_MONOMER or MetaCyc_GHPW_694_MONOMER.
- H(+) + diphosphate(3-) + AMP + L-asparagine zwitterion ⇌ NH4(+) + ATP + L-aspartate(1-) in the intracellular. L-aspartate:ammonia ligase (AMP-forming) (EC 6.3.1.1, 6.3.5.4), encoded by HMPREF0733_RS03225 [HMPREF0733_10680].

Subsystem: Cyanoamino acid metabolism